Generated by homology with MetaCyc database (JunGeng/Microbiota-D3): superpathway of 5-aminoimidazole ribonucleotide biosynthesis
Organism: an organism or community that the file does not name
3 reactions and 4 genes.

1. phosphoribosylaminemdashglycine ligase;phosphoribosylglycinamidine synthetase;phosphoribosylglycinamide ligase, EC 6.3.4.13
   5-phospho-beta-D-ribosylamine + ATP + glycine → N1-(5-phospho-beta-D-ribosyl)glycinamide + ADP + H+ + phosphate  (system)
   Genes: WP_008119968.1 or WP_022360881.1

2. phosphoribosylformylglycinamidine cyclo-ligase;phosphoribosylformylglycinamide cyclo-ligase;phosphoribosylaminoimidazole synthetase, EC 6.3.3.1
   2-(formamido)-N1-(5-phospho-beta-D-ribosyl)acetamidine + ATP → 5-amino-1-(5-phospho-beta-D-ribosyl)imidazole + ADP + H+ + phosphate  (system)
   Genes: WP_022360881.1 or WP_040893252.1

3. amidophosphoribosyltransferase;phosphoribosylpyrophosphate amidotransferase, EC 2.4.2.14
   5-phospho-beta-D-ribosylamine + L-glutamate + diphosphate ⇌ L-glutamine + 5-phospho-alpha-D-ribose 1-diphosphate + H2O  (system)
   Genes: WP_008118682.1